One subsystem of SRR9220806.asm1 (Gibbons-Lab/2021_microbiome_course_data), a genome-scale metabolic model of an organism or community that the file does not name: 46 reactions and 24 genes.
The model file names no subsystems; reactions are grouped by the subsystem or pathway that their identifiers have in BiGG, VMH, KEGG or MetaCyc, so a group may be only a fragment of its pathway.

1. D-alanine-D-alanine ligase (reversible), EC 6.3.2.4
   2 D-Alanine + ATP <-> ADP + D-Alanyl-D-alanine + H+ + Phosphate  (cytosol)
   Genes: k141_14_112

2. UDP-N-acetylmuramoyl-L-alanyl-D-glutamyl-meso-2,6-diaminopimeloyl-D-alanyl-D-alanine synthetase, EC 6.3.2.10
   D-Alanyl-D-alanine + ATP + UDP-N-acetylmuramoyl-L-alanyl-D-gamma-glutamyl-meso-2,6-diaminopimelate -> ADP + H+ + Phosphate + UDP-N-acetylmuramoyl-L-alanyl-D-glutamyl-meso-2,6-diaminopimeloyl-D-alanyl-D-alanine  (cytosol)
   Genes: k141_16_84

3. Phospho-N-acetylmuramoyl-pentapeptide-transferase (meso-2,6-diaminopimelate), EC 2.7.8.13
   Undecaprenyl phosphate + UDP-N-acetylmuramoyl-L-alanyl-D-glutamyl-meso-2,6-diaminopimeloyl-D-alanyl-D-alanine -> Undecaprenyl-diphospho-N-acetylmuramoyl-L-alanyl-D-glutamyl-meso-2,6-diaminopimeloyl-D-alanyl-D-alanine + UMP  (cytosol)
   Genes: k141_16_83

4. UDP-N-acetylglucosamine-N-acetylmuramyl-(pentapeptide)pyrophosphoryl-undecaprenol N-acetylglucosamine transferase, EC 2.4.1.227
   UDP-N-acetyl-D-glucosamine + Undecaprenyl-diphospho-N-acetylmuramoyl-L-alanyl-D-glutamyl-meso-2,6-diaminopimeloyl-D-alanyl-D-alanine -> H+ + Undecaprenyl-diphospho-N-acetylmuramoyl-(N-acetylglucosamine)-L-ala-D-glu-meso-2,6-diaminopimeloyl-D-ala-D-ala + UDP  (cytosol)
   Genes: k141_16_80

5. Fatty-acid-CoA thioesterase (decanoate), EC 3.1.2.2
   Decanoyl-CoA (n-C10:0CoA) + H2O -> CoA + Decanoate (n-C10:0) + H+  (cytosol)
   Genes: k141_13_118

6. Fatty-acid-CoA thioesterase (octanoate)
   H2O + Octanoyl-CoA (n-C8:0CoA) -> CoA + H+ + Octanoate (n-C8:0)  (cytosol)
   Genes: k141_13_118

7. Acyl-[acyl-carrier-protein] synthetase  (n-C8:0), EC 6.2.1.
   Acyl carrier protein + ATP + Octanoate (n-C8:0) -> AMP + Octanoyl-ACP (n-C8:0ACP) + Diphosphate  (cytosol)
   Genes: k141_17_69

8. Fatty-acyl-ACP hydrolase, EC 3.1.2.21
   H2O + Octanoyl-ACP (n-C8:0ACP) -> Acyl carrier protein + H+ + Octanoate (n-C8:0)  (cytosol)

9. Acyl-[acyl-carrier-protein] synthetase  (n-C14:1), EC 6.2.1.20
   Acyl carrier protein + ATP + Tetradecenoate (n-C14:1) -> AMP + Diphosphate + Cis-tetradec-7-enoyl-[acyl-carrier protein] (n-C14:1)  (cytosol)
   Genes: k141_17_69

10. Fatty-acyl-ACP hydrolase, EC 3.1.2.14
   H2O + Cis-tetradec-7-enoyl-[acyl-carrier protein] (n-C14:1) -> Acyl carrier protein + H+ + Tetradecenoate (n-C14:1)  (cytosol)
   Genes: k141_14_48

11. Acyl-[acyl-carrier-protein] synthetase  (n-C16:1)
   Acyl carrier protein + ATP + Hexadecenoate (n-C16:1) -> AMP + Cis-hexadec-9-enoyl-[acyl-carrier protein] (n-C16:1) + Diphosphate  (cytosol)
   Genes: k141_17_69

12. Fatty-acyl-ACP hydrolase, EC 3.1.2.14
   H2O + Cis-hexadec-9-enoyl-[acyl-carrier protein] (n-C16:1) -> Acyl carrier protein + H+ + Hexadecenoate (n-C16:1)  (cytosol)
   Genes: k141_14_48

13. Acyl-[acyl-carrier-protein] synthetase  (n-C12:0), EC 6.2.1.
   Acyl carrier protein + ATP + Dodecanoate (n-C12:0) -> AMP + Dodecanoyl-ACP (n-C12:0ACP) + Diphosphate  (cytosol)
   Genes: k141_17_69

14. Fatty-acyl-ACP hydrolase, EC 3.1.2.21
   Dodecanoyl-ACP (n-C12:0ACP) + H2O -> Acyl carrier protein + Dodecanoate (n-C12:0) + H+  (cytosol)
   Genes: k141_14_48

15. Fatty-acid-CoA ligase (dodecanoate transport via vectoral Co-A coupling)
   ATP [cytosol] + CoA [cytosol] + Dodecanoate (n-C12:0) [periplasm] + H+ [periplasm] -> AMP [cytosol] + Dodecanoyl-CoA (n-C12:0CoA) [cytosol] + H+ [cytosol] + Diphosphate [cytosol]
   Genes: k141_18_240 or k141_18_301

16. Fatty-acid-CoA thioesterase (dodecanoate), EC 3.1.2.2
   Dodecanoyl-CoA (n-C12:0CoA) + H2O -> CoA + Dodecanoate (n-C12:0) + H+  (cytosol)
   Genes: k141_13_118

17. Fatty-acid-CoA ligase (tetradecanoate transport via vectoral Co-A coupling)
   ATP [cytosol] + CoA [cytosol] + H+ [periplasm] + Tetradecanoate (n-C14:0) [periplasm] -> AMP [cytosol] + H+ [cytosol] + Diphosphate [cytosol] + Tetradecanoyl-CoA (n-C14:0CoA) [cytosol]
   Genes: k141_18_240 or k141_18_301

18. Fatty-acid-CoA thioesterase (tetradecanoate), EC 3.1.2.2
   H2O + Tetradecanoyl-CoA (n-C14:0CoA) -> CoA + H+ + Tetradecanoate (n-C14:0)  (cytosol)
   Genes: k141_13_118

19. Fatty-acid-CoA ligase (tetradecenoate transport via vectoral Co-A coupling)
   ATP [cytosol] + CoA [cytosol] + H+ [periplasm] + Tetradecenoate (n-C14:1) [periplasm] -> AMP [cytosol] + H+ [cytosol] + Diphosphate [cytosol] + Tetradecenoyl-CoA (n-C14:1CoA) [cytosol]
   Genes: k141_18_240 or k141_18_301

20. Fatty-acid-CoA thioesterase (tetradecenoate)
   H2O + Tetradecenoyl-CoA (n-C14:1CoA) -> CoA + H+ + Tetradecenoate (n-C14:1)  (cytosol)
   Genes: k141_13_118

21. Fatty-acid-CoA ligase (hexadecanoate transport via vectoral Co-A coupling)
   ATP [cytosol] + CoA [cytosol] + H+ [periplasm] + Hexadecanoate (n-C16:0) [periplasm] -> AMP [cytosol] + H+ [cytosol] + Palmitoyl-CoA (n-C16:0CoA) [cytosol] + Diphosphate [cytosol]
   Genes: k141_18_240 or k141_18_301

22. Fatty-acid-CoA thioesterase (hexadecanoate), EC 3.1.2.2, 3.1.2.22
   H2O + Palmitoyl-CoA (n-C16:0CoA) -> CoA + H+ + Hexadecanoate (n-C16:0)  (cytosol)
   Genes: k141_13_118

23. Fatty-acid-CoA ligase (hexadecenoate transport via vectoral Co-A coupling)
   ATP [cytosol] + CoA [cytosol] + H+ [periplasm] + Hexadecenoate (n-C16:1) [periplasm] -> AMP [cytosol] + H+ [cytosol] + Hexadecenoyl-CoA (n-C16:1CoA) [cytosol] + Diphosphate [cytosol]
   Genes: k141_18_240 or k141_18_301

24. Fatty-acid-CoA thioesterase (hexadecenoate)
   H2O + Hexadecenoyl-CoA (n-C16:1CoA) -> CoA + H+ + Hexadecenoate (n-C16:1)  (cytosol)
   Genes: k141_13_118

25. Fatty-acid-CoA ligase (octadecanoate transport via vectoral Co-A coupling)
   ATP [cytosol] + CoA [cytosol] + H+ [periplasm] + Octadecanoate (n-C18:0) [periplasm] -> AMP [cytosol] + H+ [cytosol] + Diphosphate [cytosol] + Stearoyl-CoA (n-C18:0CoA) [cytosol]
   Genes: k141_18_240 or k141_18_301

26. Fatty-acid-CoA thioesterase (octadecanoate), EC 3.1.2.2
   H2O + Stearoyl-CoA (n-C18:0CoA) -> CoA + H+ + Octadecanoate (n-C18:0)  (cytosol)
   Genes: k141_13_118

27. Fatty-acid-CoA ligase (octadecenoate transport via vectoral Co-A coupling)
   ATP [cytosol] + CoA [cytosol] + H+ [periplasm] + Octadecenoate (n-C18:1) [periplasm] -> AMP [cytosol] + H+ [cytosol] + Octadecenoyl-CoA (n-C18:1CoA) [cytosol] + Diphosphate [cytosol]
   Genes: k141_18_240 or k141_18_301

28. Fatty-acid-CoA thioesterase (octadecenoate)
   H2O + Octadecenoyl-CoA (n-C18:1CoA) -> CoA + H+ + Octadecenoate (n-C18:1)  (cytosol)
   Genes: k141_13_118

29. Fatty-acid-CoA ligase (hexanoate transport via vectoral Co-A coupling)
   ATP [cytosol] + CoA [cytosol] + H+ [periplasm] + Hexanoate (n-C6:0) [periplasm] -> AMP [cytosol] + H+ [cytosol] + Hexanoyl-CoA (n-C6:0CoA) [cytosol] + Diphosphate [cytosol]
   Genes: k141_18_240 or k141_18_301

30. Fatty-acid-CoA thioesterase (hexanoate)
   H2O + Hexanoyl-CoA (n-C6:0CoA) -> CoA + H+ + Hexanoate (n-C6:0)  (cytosol)
   Genes: k141_13_118

31. Glucosamine-1-phosphate N-acetyltransferase, EC 2.3.1.157, 2.3.1.4
   Acetyl-CoA + D-Glucosamine 1-phosphate -> N-Acetyl-D-glucosamine 1-phosphate + CoA + H+  (cytosol)
   Genes: k141_18_234

32. UDP-N-acetylglucosamine diphosphorylase, EC 2.7.7.23
   N-Acetyl-D-glucosamine 1-phosphate + H+ + UTP -> Diphosphate + UDP-N-acetyl-D-glucosamine  (cytosol)
   Genes: k141_18_234

33. UDP-N-acetylglucosamine 1-carboxyvinyltransferase, EC 2.5.1.7
   Phosphoenolpyruvate + UDP-N-acetyl-D-glucosamine -> Phosphate + UDP-N-acetyl-3-O-(1-carboxyvinyl)-D-glucosamine  (cytosol)
   Genes: k141_14_115

34. UDP-N-acetylenolpyruvoylglucosamine reductase, EC 1.3.1.98
   H+ + NADPH + UDP-N-acetyl-3-O-(1-carboxyvinyl)-D-glucosamine -> NADP+ + UDP-N-acetylmuramate  (cytosol)
   Genes: k141_14_9

35. UDP-N-acetylmuramoyl-L-alanine synthetase, EC 6.3.2.8
   L-Alanine + ATP + UDP-N-acetylmuramate -> ADP + H+ + Phosphate + UDP-N-acetylmuramoyl-L-alanine  (cytosol)
   Genes: k141_14_202 or k141_16_79

36. UDP-N-acetylmuramoyl-L-alanyl-D-glutamate synthetase, EC 6.3.2.9
   ATP + D-Glutamate + UDP-N-acetylmuramoyl-L-alanine -> ADP + H+ + Phosphate + UDP-N-acetylmuramoyl-L-alanyl-D-glutamate  (cytosol)
   Genes: k141_16_82

37. UDP-N-acetylmuramoyl-L-alanyl-D-glutamyl-meso-2,6-diaminopimelate synthetase, EC 6.3.2.13
   Meso-2,6-Diaminoheptanedioate + ATP + UDP-N-acetylmuramoyl-L-alanyl-D-glutamate -> ADP + H+ + Phosphate + UDP-N-acetylmuramoyl-L-alanyl-D-gamma-glutamyl-meso-2,6-diaminopimelate  (cytosol)
   Genes: k141_16_65 or k141_16_82 or k141_16_84

38. UTP-glucose-1-phosphate uridylyltransferase (irreversible), EC 2.7.7.64, 2.7.7.9
   D-Glucose 1-phosphate + H+ + UTP -> Diphosphate + UDPglucose  (cytosol)
   Genes: k141_18_159 or k141_9_9

39. Glutamine-fructose-6-phosphate transaminase, EC 2.6.1.16
   D-Fructose 6-phosphate + L-Glutamine -> D-Glucosamine 6-phosphate + L-Glutamate  (cytosol)
   Genes: k141_18_601

40. Phosphoglucosamine mutase, EC 5.4.2.10
   D-Glucosamine 1-phosphate <-> D-Glucosamine 6-phosphate  (cytosol)
   Genes: k141_12_3

41. Glutamate racemase, EC 5.1.1.3
   D-Glutamate <-> L-Glutamate  (cytosol)
   Genes: k141_16_162

42. Mannose-1-phosphate guanylyltransferase (GDP), EC 2.7.7.22
   GDP + H+ + D-Mannose 1-phosphate -> GDP-D-mannose + Phosphate  (cytosol)
   Genes: k141_18_309

43. GDP-mannose mannosyl hydrolase
   GDP-D-mannose + H2O -> GDP + H+ + D-Mannose  (cytosol)

44. Myo-inositol 1-phosphatase, EC 3.1.3.25
   H2O + 1D-myo-Inositol 1-phosphate -> Myo-Inositol + Phosphate  (cytosol)
   Genes: k141_18_510

45. Undecaprenyl-diphosphatase
   H2O + Undecaprenyl diphosphate -> H+ + Phosphate + Undecaprenyl phosphate  (cytosol)
   Genes: k141_18_170

46. Undecaprenyl-diphosphatase (periplasm)
   H2O + Undecaprenyl diphosphate -> H+ + Phosphate + Undecaprenyl phosphate  (extracellular space)
   Genes: k141_18_170

Genes: k141_17_69, k141_14_112, k141_14_48, k141_13_118, k141_18_240, k141_18_301, k141_18_234, k141_18_159, k141_9_9, k141_18_601, k141_16_162, k141_18_309, k141_18_510, k141_16_83, k141_12_3, k141_16_65, k141_16_82, k141_16_84, k141_14_115, k141_16_80, k141_14_202, k141_16_79, k141_14_9, k141_18_170

Subsystem: Cell Envelope Biosynthesis